Exchange and demand reactions in an organism or community that the file does not name
Subsystem of iSbBS512_1146 (pascalaldo/bigg_models_data), a genome-scale metabolic model of an organism or community that the file does not name. It holds 343 reactions.

Boundary reactions, cytosol, leaves the system: p-Cresol; 5'-deoxyribose; Aminoacetaldehyde; S-Adenosyl-4-methylthio-2-oxobutanoate; (2R,4S)-2-methyl-2,3,3,4-tetrahydroxytetrahydrofuran; Oxamate.

Boundary reactions, extracellular space, leaves the system: (R)-Propane-1,2-diol; (S)-Propane-1,2-diol; 1,4-alpha-D-glucan; 1,5-Diaminopentane; 2',3'-Cyclic AMP; 2',3'-Cyclic CMP; 2',3'-Cyclic GMP; 2',3'-Cyclic UMP; 2,3-diaminopropionate; meso-2,6-Diaminoheptanedioate; 2-Dehydro-3-deoxy-D-gluconate; 3,4-Dihydroxyphenylacetaldehyde; 3'-AMP; 3'-cmp; 3'-GMP; 3-hydroxycinnamic acid; 3-Hydroxypropanoate; 3-(3-hydroxy-phenyl)propionate; 3'-UMP; 4-Aminobutanoate; 4-Hydroxyphenylacetaldehyde; 5-Dehydro-D-gluconate; 5-Methylthio-D-ribose; L-alanine-D-glutamate; L-alanine-D-glutamate-meso-2,6-diaminoheptanedioate; L-alanine-D-glutamate-meso-2,6-diaminoheptanedioate-D-alanine; L-alanine-L-glutamate; Acetate; Acetoacetate; Acetaldehyde; N-Acetyl-D-galactosamine; N-Acetyl-D-galactosamine 1-phosphate; N-Acetyl-D-glucosamine; N-Acetyl-D-glucosamine 1-phosphate; N-Acetyl-D-mannosamine; N-Acetylmuramate; N-Acetylneuraminate; 4-Amino-4-deoxy-L-arabinose modified core oligosaccharide lipid A; O-Acetyl-L-serine; Adenine; Adenosine; Adenosylcobalamin; silver; Agmatine; 2-Oxoglutarate; beta-Alanine; D-Alanine; L-Alanine; D-Alanyl-D-alanine; D-Allose; Allantoin; AMP; N-Acetyl-D-glucosamine(anhydrous)N-Acetylmuramic acid; L-Arabinose; Arbutin; aerobactin minus Fe3; Aerobactin; L-Arginine; L-Ascorbate; L-Asparagine; arsenite; L-Aspartate; Biotin; Butyrate (n-C4:0); butanesulfonate; Cobinamide; Cadmium; Cys-Gly; Choline; N,N'-diacetylchitobiose; Citrate; Chloramphenicol; CMP; core oligosaccharide lipid A; core oligosaccharide lipid A diphosphate; coprogen; coprogen unloaded (no Fe(III)); L-Carnitine; D-Carnitine; Cytosine; Cu+; Hydrogen cyanide; Cyanate; D-Cysteine; L-Cysteine; Cytidine; Deoxyadenosine; dAMP; Decanoate (n-C10:0); dCMP; Deoxycytidine; Dodecanoate (n-C12:0); dGMP; Deoxyguanosine; Dihydroxyacetone; dIMP; Deoxyinosine; Dimethyl sulfide; Dimethyl sulfoxide; Dopamine; doxorubicin; dTMP; dUMP; Deoxyuridine; (enterobacterial common antigen)x4 core oligosaccharide lipid A; phosphoethanolamine KDO(2)-lipid (A); Enterochelin; Ethanolamine; ethanesulfonate; Ethanol; D-Fructose 6-phosphate; Formaldehyde; Fe(III)dicitrate; ferric 2,3-dihydroxybenzoylserine; Fe(III)hydroxamate; Fe(III)hydoxamate, unloaded; Ferrichrome; Ferrichrome minus Fe(III); Fe-enterobactin; ferroxamine; ferroxamine minus Fe(3); Formate; D-Fructose; fructoselysine; D-Fructuronate; L-Fucose; Fumarate; fusidic acid; D-Glucose 1-phosphate; sn-Glycero-3-phosphocholine; sn-Glycero-3-phosphoethanolamine; Glycerophosphoglycerol; sn-Glycero-3-phospho-1-inositol; Glycerophosphoserine; D-Glucose 6-phosphate; D-Galactose; beta D-Galactose; alpha-D-Galactose 1-phosphate; D-Galactarate; D-Galactonate; L-Galactonate; Galactitol; D-Galacturonate; D-Glucosamine; D-Glucosamine 6-phosphate; gamma-butyrobetaine; GDP; D-Gluconate; D-Glucarate; D-Glucuronate.

Boundary reactions, extracellular space, leaves the system: D-Glucuronate 1-phosphate; L-Glutamine; L-Glutamate; Glycine; D-Glyceraldehyde; Glycine betaine; Glycerol; (R)-Glycerate; Glycerol 2-phosphate; Glycerol 3-phosphate; Glycolate; GMP; Guanosine; Oxidized glutathione; Reduced glutathione; GTP; Guanine; H2; Hydrogen peroxide; Hydrogen sulfide; hepta-acylated core oligosaccharide lipid A (E. coli); hepta-acylated KDO(2)-lipid (A); Hexadecanoate (n-C16:0); Hexadecenoate (n-C16:1); Hg2+; L-Histidine; L-Homoserine; Hexanoate (n-C6:0); Hypoxanthine; L-Idonate; L-Isoleucine; IMP; Indole; myo-Inositol; Inosine; Isethionic acid; KDO(2)-lipid IV(A); D-Lactate; L-Lactate; Lactose; L-Leucine; KDO(2)-lipid (A); cold adapted KDO(2)-lipid (A); Lipoate; L-Lysine; L-Lyxose; D-Malate; L-Malate; Maltose; Maltohexaose; Maltopentaose; Maltotriose; Maltotetraose; D-Mannose; D-Mannose 6-phosphate; 2(alpha-D-Mannosyl)-D-glycerate; Melibiose; Methanol; D-Methionine; L-Methionine; L-methionine-R-sulfoxide; L-Methionine Sulfoxide; minocycline; myo-Inositol hexakisphosphate; S-Methyl-L-methionine; D-Mannitol; methanesulfonate; Nitrous oxide; NMN; Nitric oxide; Nitrite; Nitrate; novobiocin; (O16 antigen)x4 core oligosaccharide lipid A; Superoxide anion; octadecanoate (n-C18:0); octadecenoate (n-C18:1); octanoate (n-C8:0); Ornithine; Orotate; Phenylacetaldehyde; Phenethylamine; L-Phenylalanine; Protoheme; (R)-Pantothenate; Propionate (n-C3:0); Propanal; Phenylpropanoate; Phosphonate; L-Proline; L-Prolinylglycine; psicoselysine; O-Phospho-L-serine; Putrescine; Pyridoxamine; Pyridoxal; Pyridoxine; Pyruvate; Quinate; alpha-D-Ribose 5-phosphate; rifampin; D-Ribose; L-Rhamnose; D-Sorbitol; D-Serine; L-Serine; Shikimate; sulfur dioxide; Sulfite; Spermidine; Succinate; Sucrose; sulfoacetate; D-tartrate; L-tartrate; Taurine; Thiocyanate; L-Threonine; L-Threonine O-3-phosphate; Thymine; Thymidine; trimethylamine; Trimethylamine N-oxide; Trehalose; L-Tryptophan; Thiosulfate; tetradecanoate (n-C14:0); tetradecenoate (n-C14:1); tetracycline; Tyramine; L-Tyrosine; Phosphotyrosine; UDP-N-acetyl-D-glucosamine; UDP-N-acetyl-D-galactosamine; UDPglucose; UDPgalactose; UDP-D-glucuronate; UMP; Uracil; Urea; Uridine; L-Valine; Xanthine; Xanthosine 5'-phosphate; Xanthosine; D-Xylose; L-Xylulose; 3 Hydroxyphenylacetic acid; 3 Nitrotyramine; 6 Aminopenicillanic acid.

Boundary reactions, extracellular space, leaves the system: 4 Hydroxyphenylacetic acid; Penicillin G; Phenylacetic acid; Salicin; D Galactosamine; Raffinose; O6 antigen x4 core oligosaccharide lipid A; D-Arabinose; 4-Hydroxyphenylacetate.

Boundary reactions, extracellular space, both ways: Calcium; Cob(I)alamin; Chloride; CO2; Co2+; Cu2+; Fe2+; Fe3+; D-Glucose; H+; H2O; potassium; magnesium; Mn2+; Molybdate; Sodium; Nicotinate; Ammonium; nickel; O2; Phosphate; Selenate; selenite; Sulfate; Thiamin; tungstate; Zinc.

Boundary reactions, periplasm, leaves the system: 2 3 2'3' Tetrakis beta hydroxymyristoyl D glucosaminyl 1 6 beta D glucosamine 1 4' bisphosphate.